AGORA2 Bacteroides dorei ERR2221252: Vitamin B12 metabolism
Organism: Bacteroides dorei ERR2221252
21 reactions and 10 genes.

1. adenosylcobyric acid synthase (glutamine-hydrolysing) (ADCYRS), EC 6.3.5.10
   Adenosyl cobyrinate diamide + 4 ATP + 4 L-glutamine + 4 Water -> adenosyl-cobyric acid + 4 ADP + 4 L-glutamate + 4 proton + 4 hydrogenphosphate  (cytosol)
   Genes: ERR2221252.contigs.RAST.CDS.474

2. adenosylcobinamide-phosphate synthase (ADCPS1), EC 6.3.1.10
   adenosyl-cobyric acid + 1-Aminopropan-2-ol + ATP -> Adenosyl cobinamide + ADP + proton + hydrogenphosphate  (cytosol)
   Genes: ERR2221252.contigs.RAST.CDS.476

3. Adenosyl cobinamide kinase (ADOCBIK), EC 2.7.1.156
   Adenosyl cobinamide + ATP -> Adenosyl cobinamide phosphate + ADP + proton  (cytosol)
   Genes: ERR2221252.contigs.RAST.CDS.481

4. Adenosyl cobinamide phosphate guanyltransferase (ACBIPGT), EC 2.7.1.156
   Adenosyl cobinamide phosphate + GTP + proton -> Adenosine-GDP-cobinamide + Diphosphate  (cytosol)
   Genes: ERR2221252.contigs.RAST.CDS.481

5. Adenosylcobalamin 5-phosphate synthase (ADOCBLS), EC 3.1.3.73
   Adenosine-GDP-cobinamide + N1-(alpha-D-ribosyl)-5,6-dimethylbenzimidazole -> Adenosylcobalamin + GMP + proton  (cytosol)
   Genes: ERR2221252.contigs.RAST.CDS.479

6. Adenosyl cobinamide kinase (GTP) (ADOCBIK2), EC 2.7.1.156
   Adenosyl cobinamide + GTP -> Adenosyl cobinamide phosphate + GDP + proton  (cytosol)
   Genes: ERR2221252.contigs.RAST.CDS.481

7. Cobinamide adenyltransferase (CBIAT), EC 2.5.1.17
   ATP + Cobinamide + proton <-> Adenosyl cobinamide + triphosphate(5-)  (cytosol)

8. adenosylcobinamide-phosphate synthase (ADCPS2), EC 6.3.1.10
   adenosyl-cobyric acid + D-1-Aminopropan-2-ol O-phosphate + ATP -> Adenosyl cobinamide phosphate + ADP + proton + hydrogenphosphate  (cytosol)
   Genes: ERR2221252.contigs.RAST.CDS.476

9. precorrin-8X methylmutase (CPC8MM), EC 5.4.1.2
   cobalt-precorrin 8 <-> Cobyrinate  (cytosol)
   Genes: ERR2221252.contigs.RAST.CDS.2635

10. Oxygen Independent coproporphyrinogen-III oxidase (CPPPGO2), EC 1.3.99.22
   2 S-Adenosyl-L-methionine + Coproporphyrinogen III -> 2 Carbon dioxide + 2 5-Deoxyadenosine + 2 L-methionine + Protoporphyrinogen IX  (cytosol)

11. precorrin-3B C17-methyltransferase (PC17M), EC 2.1.1.131
   S-Adenosyl-L-methionine + Precorrin 3B -> S-Adenosyl-L-homocysteine + 3 proton + Precorrin 4  (cytosol)
   Genes: ERR2221252.contigs.RAST.CDS.2635

12. precorrin-4 C11-methyltransferase (PC11M), EC 2.1.1.133
   S-Adenosyl-L-methionine + Precorrin 4 -> S-Adenosyl-L-homocysteine + proton + Precorrin 5  (cytosol)
   Genes: ERR2221252.contigs.RAST.CDS.2633

13. precorrin-2 C20-methyltransferase (PC20M), EC 2.1.1.130
   S-Adenosyl-L-methionine + dihydrosirohydrochlorin -> S-Adenosyl-L-homocysteine + proton + Precorrin 3 A  (cytosol)
   Genes: ERR2221252.contigs.RAST.CDS.2628

14. precorrin-8X methylmutase (PC8XM), EC 5.4.1.2
   proton + Precorrin 8 -> Hydrogenobyrinate  (cytosol)
   Genes: ERR2221252.contigs.RAST.CDS.2635

15. alpha-ribazole 5-phosphate phosphatase (RZ5PP), EC 3.1.3.-
   N1-(5-Phospho-alpha-D-ribosyl)-5,6-dimethylbenzimidazole + Water -> hydrogenphosphate + N1-(alpha-D-ribosyl)-5,6-dimethylbenzimidazole  (cytosol)
   Genes: ERR2221252.contigs.RAST.CDS.478

16. sirohydrochlorin cobaltochelatase, irreversible (SHCHCC2), EC 4.99.1.3
   Co2+ + sirohydrochlorin -> cobalt-precorrin 2 + proton  (cytosol)
   Genes: ERR2221252.contigs.RAST.CDS.467

17. precorrin-2 C20-methyltransferase (CPC2MT), EC 2.1.1.130
   S-Adenosyl-L-methionine + cobalt-precorrin 2 -> S-Adenosyl-L-homocysteine + cobalt-precorrin 3 + proton  (cytosol)
   Genes: ERR2221252.contigs.RAST.CDS.2628

18. precorrin-3B C17-methyltransferase (CPC3MT), EC 2.1.1.131
   S-Adenosyl-L-methionine + cobalt-precorrin 3 -> S-Adenosyl-L-homocysteine + cobalt-precorrin 4  (cytosol)
   Genes: ERR2221252.contigs.RAST.CDS.2635

19. precorrin-4 C11-methyltransferase (CPC4MT), EC 2.1.1.133
   S-Adenosyl-L-methionine + cobalt-precorrin 4 -> S-Adenosyl-L-homocysteine + cobalt-precorrin 5 + proton  (cytosol)
   Genes: ERR2221252.contigs.RAST.CDS.2633

20. sirohydrochlorin ferrochelatase (SHCHF), EC 2.1.1.107, 1.3.1.76, 4.99.1.4
   Fe2+ + sirohydrochlorin -> 3 proton + Siroheme  (cytosol)
   Genes: ERR2221252.contigs.RAST.CDS.467

21. threonine-phosphate decarboxylase (THRPD), EC 4.1.1.81
   proton + L-Threonine O-3-phosphate -> D-1-Aminopropan-2-ol O-phosphate + Carbon dioxide  (cytosol)
   Genes: ERR2221252.contigs.RAST.CDS.475